Heme Degradation in Homo sapiens
Subsystem of Generic genome-scale metabolic model of Homo sapiens (vttresearch/Comp2GPR), a genome-scale metabolic model of Homo sapiens. It holds 4 reactions and 5 genes.
The model file names no subsystems; reactions are grouped by the subsystem or pathway that their identifiers have in BiGG, VMH, KEGG or MetaCyc, so a group may be only a fragment of its pathway.

1. Heme Oxygenase 1 (MAR01450), EC 1.14.14.18
   5 H+ + heme + 3 NADPH + 3 O2 -> biliverdin + CO + Fe2+ + 3 H2O + 3 NADP+  (cytosol)
   Genes: HMOX1 or HMOX2
   Evidence: PMID 16356137

2. Bilirubin:NADP+ oxidoreductase (MAR08634), EC 1.5.1.30, 1.3.1.24
   biliverdin + H+ + NADPH -> bilirubin + NADP+  (cytosol)
   Genes: BLVRB or BLVRA

3. UDP-Glucuronosyltransferase 1-10 Precursor, Cytosol (MAR11321)
   bilirubin + UDP-glucuronate <-> bilirubin-monoglucuronoside + UDP  (cytosol)
   Evidence: PMID 21749716

4. Bilirubin Di-Glucuronide Production (MAR07813), EC 2.4.1.17
   bilirubin-monoglucuronoside + UDP-glucuronate -> bilirubin-bisglucuronoside + UDP  (endoplasmic reticulum)
   Genes: UGT1A8
   Evidence: PMID 6806320, 19880533